1408268.58 (emmamglass/Bacterial_Pathogens_GENRE_Database): Reactions with no subsystem
Organism: Corynebacterium ulcerans FRC58
117 reactions and 109 genes.
Identifiers like cuq:Cul210931_0698 are KEGG genes, often of other species, which seem to stand in for this genome's matching genes.

- Citrate ⇌ Acetate + Oxaloacetate in the cytosol. Citrate Oxaloacetate-Lyase (Forming Acetate From The Pro-S Carboxymethyl Group Of Citrate) (EC 4.1.3.6), encoded by cuq:Cul210931_0698.
- O-Acetyl-L-serine + H2S2O3 + trdrd ⇌ Acetate + H+ + Sulfite + L-Cysteine + trdox in the cytosol. O3-Acetyl-L-serine acetate-lyase (adding hydrogen sulfide) (EC 2.5.1.47, 2.5.1.49), encoded by cul:CULC22_01874 or cuq:Cul210931_0509.
- 3 H2O + NADP + H2S ⇌ NADPH + 5 H+ + Sulfite in the cytosol. Hydrogen Sulfide Nadp Oxidoreductase, encoded by pkr:AYO71_06785.
- 0.5 L-Alanine + 0.25 L-Arginine + 0.5 L-Asparagine + 0.5 L-Aspartate + 0.05 L-Cysteine + 0.25 L-Glutamine + 0.5 L-Glutamate + 0.5 Glycine + 0.05 L-Histidine + 0.5 L-Isoleucine + 0.5 L-Leucine + 0.5 L-Lysine + 0.25 L-Methionine + 0.5 L-Phenylalanine + 0.25 L-Proline + 0.5 L-Serine + 0.5 L-Threonine + 0.05 L-Tryptophan + 0.25 L-Tyrosine + 0.5 L-Valine + H2O + 20 ATP → Protein biosynthesis + 20 ADP + 20 Phosphate in the cytosol. Protein biosynthesis, no gene assigned.
- 0.4 Protein biosynthesis + 0.15 RNA transcription + 0.05 DNA replication + 0.05 Lipid + 0.2 Cell Wall polymer + 0.2 Cofactor Pool + 20 H2O + 20 ATP → Biomass + 20 ADP + 20 Phosphate in the cytosol. Biomass Reaction, no gene assigned.
- 0.4928 L-Glutamate + 0.7723 Glycine + 0.5051 L-Alanine + 0.6114 L-Lysine + 0.2801 L-Aspartate + 0.3653 L-Arginine + 0.4928 L-Glutamine + 0.4091 L-Serine + 0.2145 L-Methionine + 0.1028 L-Tryptophan + 0.3329 L-Phenylalanine + 0.2097 L-Tyrosine + 0.1073 L-Cysteine + 0.6555 L-Leucine + 0.1546 L-Histidine + 0.3041 L-Proline + 0.2801 L-Asparagine + 0.5807 L-Valine + 0.3526 L-Threonine + 0.5107 L-Isoleucine ⇌ Protein in the cytosol. Protein synthesis (B. subtilis), no gene assigned.
- Protein ⇌ L-Glutamyl-tRNA-Glu in the cytosol. rxn05787, no gene assigned.
- 33 ATP + 26 L-Glutamate + 12 tRNA-Glu ⇌ 22 PPi + 43 AMP + 39 H+ + 6 L-Glutamyl-tRNA-Glu in the cytosol. L Glutamate Trna Glu Ligase Amp Forming, no gene assigned.
- 4.2 ATP + 0.05 L-Lysyl-tRNA + 0.13 L-Alanyl-tRNA + 0.07 L-Leucyl-tRNA + 0.03 L-Arginyl-tRNA + 0.04 Gln-tRNA(Gln) + 0.2 Glycyl-tRNA(Gly) + 0.02 L-Methionyl-tRNA + 0.04 L-Seryl-tRNA(Ser) + 0.08 L-Valyl-tRNA(Val) + 0.04 L-Prolyl-tRNA(Pro) + 0.02 L-Tyrosyl-tRNA(Tyr) + 0.04 L-Aspartyl-tRNA(Asp) + 0.04 L-Glutamyl-tRNA-Glu + 0.01 L-Histidyl-tRNA(His) + 0.05 L-Threonyl-tRNA(Thr) + 0.02 L-Cysteinyl-tRNA(Cys) + 0.05 L-Isoleucyl-tRNA(Ile) + 0.04 Asn-tRNA(Asn) + 0.02 L-Phenylalanyl-tRNA(Phe) + 0.01 L-Tryptophanyl-tRNA(Trp) ⇌ 4.2 ADP + 4.2 Phosphate + 0.0988 Protein + 0.02 tRNA(Tyr) + 0.13 tRNA(Ala) + 0.03 tRNA(Arg) + 0.04 tRNA(Asn) + 0.04 tRNA(Asp) + 0.02 tRNA(Cys) + 0.04 tRNA(Gln) + 0.04 tRNA-Glu + 0.2 tRNA(Gly) + 0.01 tRNA(His) + 0.05 tRNA(Ile) + 0.07 tRNA(Leu) + 0.05 tRNA(Lys) + 0.02 tRNA(Met) + 0.02 tRNA(Phe) + 0.04 tRNA(Pro) + 0.04 tRNA(Ser) + 0.05 tRNA(Thr) + 0.01 tRNA(Trp) + 0.08 tRNA(Val) in the cytosol. protein synthesis reaction, no gene assigned.
- H2O + 2 NAD + L-Histidinol ⇌ 2 NADH + 3 H+ + L-Histidine in the cytosol. Histidinol dehydrogenase (EC 1.1.1.23), encoded by cul:CULC22_01480 or bcv:Bcav_2396.
- Dihydrolipoamide + NAD ⇌ Lipoamide + NADH + H+ in the cytosol. Dihydrolipoamide Dehydrogenase (EC 1.8.1.4), encoded by lil:LA_2115 or ehr:EHR_12850 or dru:Desru_3401 or cul:CULC22_00287.
- Pyruvate + H+ + Lipoamide → S-Acetyldihydrolipoamide + CO2 in the cytosol. PYRUVATEDECARB-RXN (EC 1.2.4.1), encoded by cul:CULC22_01599.
- O2 + 4 H+ + 4 Cytochrome c2+ ⇌ 2 H2O + 4 Cytochrome c3+ in the cytosol. Cytochrome C Oxidase (EC 1.7.2.1, 1.9.3.1), encoded by pbh:AAW51_1096 or cul:CULC22_01542 or cul:CULC22_01544 or cul:CULC22_01843.
- N-Acetylmuramoyl-Ala + H2O ⇌ N-Acetyl-D-muramoate + L-Alanine in the cytosol. N-Acetylmuramoyl-Ala amidohydrolase (EC 3.5.1.28), encoded by stha:NCTC11429_02742 or roc:HF520_02550 or cul:CULC22_02346 or micg:GJV80_20440 or kzo:NCTC404_02059 or ain:Acin_1215 or cue:CULC0102_0209.
- 2-Dehydro-D-galactonate + NADP ⇌ 2,5-diketo-D-gluconate + NADPH + H+ in the cytosol. 2-dehydro-L-idonate:NADP+ 5-oxidoreductase (EC 1.1.1.274), encoded by cuc:CULC809_00653.
- 2 Urea + 2 H2O → 2 CO2 + 3 NH3 in the cytosol. Urea Amidohydrolase, encoded by cul:CULC22_02153 or cul:CULC22_02152 or cul:CULC22_02151.
- 6-O-phosphonato-alpha-D-glucopyranose + NADP ⇌ NADPH + H+ + 6-phospho-D-glucono-1-5-lactone in the cytosol. Glucose 6-Phosphate Dehydrogenase (G6P-A) (EC 1.1.1.49), encoded by cue:CULC0102_1330.
- L-methylmalonyl-CoA + Acyl-CoA + NADPH + 4 H+ ⇌ Multi-methyl-branched acyl-CoA + H2O + NADP + CoA + CO2 in the cytosol. Acyl-CoA:methylmalonyl-CoA C-acyltransferase (decarboxylating, oxoacyl- and enoyl-reducing) (EC 2.3.1.111), encoded by goh:B932_3088 or mfj:MFLOJ_16850.
- Purine + Ribose 1-phosphate → Nebularine + Phosphate in the cytosol. Purine-Nucleoside:Phosphate Ribosyltransferase (EC 2.4.2.1), encoded by cul:CULC22_00209.
- Pyruvate + 2-Hydroxyethyl-ThPP ⇌ (2S)-2-hydroxy-2-methyl-3-oxobutanoate + TPP in the cytosol. (S)-2-Acetolactate pyruvate-lyase (carboxylating) (EC 2.2.1.6), encoded by cul:CULC22_00952 or cul:CULC22_00953.
- 2-Oxobutyrate + 2-Hydroxyethyl-ThPP ⇌ 2-Aceto-2-hydroxybutanoate + TPP in the cytosol. (S)-2-Aceto-2-hydroxybutanoate pyruvate-lyase (carboxylating) (EC 2.2.1.6), encoded by cul:CULC22_00952 or cul:CULC22_00953.
- Pyruvate + 2-Hydroxyethyl-ThPP ⇌ TPP + ALCTT in the cytosol. 2-Acetolactate pyruvate-lyase (carboxylating) (EC 2.2.1.6), encoded by cul:CULC22_00952 or cul:CULC22_00953.
- 5beta-Cholestane-3alpha,7alpha,26-triol + NAD ⇌ 3alpha,7alpha-Dihydroxy-5beta-cholestan-26-al + NADH + H+ in the cytosol. rxn03282 (EC 1.1.1.1), encoded by nzo:SAMEA4504057_0298.
- Citrate ⇌ Isocitrate in the cytosol. Aconitate Hydratase, Glyoxysome (EC 4.2.1.3), encoded by cuc:CULC809_01135.
- 2 GTP ⇌ cdiGMP + 2 PPi + 2 H+ in the cytosol. Pled (EC 2.7.7.65), encoded by orm:HTY61_05640 or metm:MSMTP_1866 or rgr:FZ934_05065 or pcay:FRD00_14370 or slac:SKTS_23530 or scl:sce8626.
- Adenosine 3-5-bisphosphate + H2O → Phosphate + AMP in the cytosol. 3'(2'),5'-BISPHOSPHATE-NUCLEOTIDASE-RXN (EC 3.1.3.7), encoded by kst:KSMBR1_2007 or cuq:Cul210931_1343 or dal:Dalk_2742 or cue:CULC0102_0787.
- DNA 5'-phosphate + NAD ⇌ DNA + AMP + Nicotinamide ribonucleotide in the cytosol. (Deoxyribonucleotide)n:5'-phospho-(deoxyribonucleotide)m ligase (AMP-forming, NMN-forming) (EC 6.5.1.2), encoded by rmc:RMONA_03735 or rum:CK1_05510 or cul:CULC22_00930.
- DNA 5'-phosphate + ATP ⇌ PPi + AMP + DNA in the cytosol. (Deoxyribonucleotide)n:5'-phospho-(deoxyribonucleotide)m ligase (AMP-forming) (EC 6.5.1.1), encoded by dts:BI380_23280 or ppz:H045_08195.
- Plastoquinol-9 + 2 Oxidized plastocyanin ⇌ Plastoquinone A + 2 Reduced plastocyanin + 2 H+ in the cytosol. Plastoquinol:oxidized-plastocyanin oxidoreductase (EC 1.10.9.1), encoded by bfa:Bfae_09350 or nsr:NS506_02730.
- Plastoquinol-1 + 2 Oxidized plastocyanin ⇌ Plastoquinone-1 + 2 H+ + 2 Reduced plastocyanin in the cytosol. Plastoquinol:oxidized-plastocyanin oxidoreductase (EC 1.10.9.1), encoded by bfa:Bfae_09350 or nsr:NS506_02730.
- Protein asparagine + Oligosaccharide-PP-Dol ⇌ Glycoprotein with the oligosaccharide chain attached by N-glycosyl linkage to protein L-asparagine + Dolichyl diphosphate in the cytosol. Dolichyl-Diphosphooligosaccharide:Protein-L-Asparagine Oligopolysaccharidotransferase (EC 2.4.1.119, 2.4.99.18), encoded by taa:NMY3_00408 or nga:Ngar_c06000.
- Protein serine + Dolichyl phosphate D-mannose ⇌ O-D-Mannosylprotein + H+ + Dolichyl phosphate in the cytosol. Dolichyl-phosphate-D-mannose:protein O-D-mannosyltransferase (EC 2.4.1.109), encoded by cuq:Cul210931_0718.
- Adenylylselenate + ATP ⇌ 3'-Phosphoadenylylselenate + ADP + H+ in the cytosol. ATP:adenylylsulfate 3'-phosphotransferase (EC 2.7.1.25), encoded by fer:FNB15_04195 or brk:CWS35_01960 or bbt:BBta_6984 or xau:Xaut_1400 or ipo:Ilyop_2848.
- NADH + 2 H+ + Riboflavin ⇌ Reduced riboflavin + NAD in the cytosol. Reduced-Riboflavin:Nad+ Oxidoreductase (EC 1.5.1.30, 1.5.1.41), encoded by ljf:FI9785_1677.
- NADH + FAD + H+ ⇌ NAD + FADH2 in the cytosol. Fadh2:Nad+ Oxidoreductase (EC 1.5.1.37), encoded by ljf:FI9785_1677.
- tRNA uridine + C15812 + ATP ⇌ C15811 + tRNA containing s2U + PPi + AMP in the cytosol. [enzyme]-S-sulfanylcysteine:tRNA-uridine sulfurtransferase(ATP-hydrolysing) (EC 2.8.1.4), encoded by cul:CULC22_00927.
- 5-Formyltetrahydrofolate + AH2 + tRNA containing s2U + Glycine ⇌ A + tRNA containing cnm5s2U + H2O + Tetrahydrofolate in the cytosol. tRNA uridine 5-carboxymethylaminomethyl modification, encoded by coh:EAV92_19540 or gai:IMCC3135_34250 or tav:G4V39_07830 or nco:AAW31_01730.
- Butyryl-CoA + A ⇌ Crotonyl-CoA + AH2 in the cytosol. Butanoyl Coa Acceptor 2 3 Oxidoreductase (EC 1.3.8.1), encoded by fnu:FN1424.
- 15-cis-Phytoene + 3 A ⇌ Neurosporene + 3 AH2 in the cytosol. 15-cis-phytoene:acceptor oxidoreductase (neurosporene-forming) (EC 1.3.99.28), encoded by aau:AAur_0318.
- H2 + Neurosporene → zeta-Carotene in the cytosol. Zeta Carotene Hydrogen Donor Oxygen Oxidoreductase, encoded by aau:AAur_0318.
- NAD + 4-(Phosphonooxy)-threonine → NADH + CO2 + 3-Amino-2-oxopropyl phosphate in the cytosol. 4-(phosphonooxy)threonine:NAD oxidoreductase (EC 1.1.1.262), encoded by rhj:HZY79_12550.
- H2O + 1,3-Bisphospho-D-glycerate → Phosphate + H+ + 3-Phosphoglycerate in the cytosol. Acylphosphatase (EC 3.6.1.7), encoded by cue:CULC0102_1569.
- ADPglucose ⇌ ADP + Amylose in the cytosol. Starch Synthase (EC 2.4.1.21), encoded by cuq:Cul210931_0837 or hpk:Hprae_0498.
- 2 Amylose ⇌ Starch in the cytosol. 1,4-alpha-glucan branching enzyme / starch branching enzyme class II (SBE2-1) (EC 2.4.1.18), encoded by cue:CULC0102_1015.
- H2O + Starch ⇌ Maltose in the cytosol. [matodextrin has been excluded, C unbalanced]beta-amylase (BMY1) / 1,4-alpha-D-glucan maltohydrolase (EC 3.2.1.2), encoded by cuz:Cul05146_0094.
- Starch ⇌ Dextrin in the cytosol. Alpha-Amylase, Amy3, Putative / 1,4-Alpha-D-Glucan Glucanohydrolase, Putative (EC 3.2.1.1), encoded by cuz:Cul05146_0094.
- 50 ATP + 50 Glucose-1-phosphate ⇌ 50 ADP + 50 PPi + Starch in the cytosol. ADP Glucose Pyrophosphorylase (EC 2.7.7.27), no gene assigned.
- PPi + D-fructose-6-phosphate → ADP + Phosphate + D-fructose-1,6-bisphosphate in the cytosol. diphosphate:D-fructose-6-phosphate 1-phosphotransferase (EC 2.7.1.90), encoded by cuc:CULC809_00926.
- UDP-L-arabinofuranose ⇌ UDP-L-arabinose in the cytosol. Os03g0599800 protein (EC 5.4.99.30), encoded by cul:CULC22_02202.
- Monocarboxylic acid amide + H2O ⇌ NH3 + Carboxylic acid in the cytosol. Monocarboxylic acid amide amidohydrolase (EC 3.5.1.4), encoded by vei:Veis_0353 or lagg:B0E33_10030 or cmd:B841_12100.
- H2O + NAD + UDP-glucose → UDPglucuronate + NADH + 4 H+ in the cytosol. Udp Glucose Nad 6 Oxidoreductase, encoded by cuq:Cul210931_2090.
- dTDPglucose ⇌ dTDP-galactose in the cytosol. dTDPglucose 4-epimerase (EC 5.1.3.2), encoded by cuq:Cul210931_1285.
- Base Q + tRNA guanine ⇌ tRNA queuine + Guanine in the cytosol. tRNA-guanine:queuine tRNA-ribosyltransferase (EC 2.4.2.29), encoded by cuc:CULC809_00187.
- Methanol + H2O2 → Formaldehyde + 2 H2O in the cytosol. Methanol Hydrogen Peroxide Oxidoreductase (EC 1.11.1.21, 1.11.1.6, 1.11.1.7), encoded by cul:CULC22_00223.
- NADPH + 5 H+ + Geranylgeranyl diphosphate ⇌ NADP + Phytyl diphosphate in the cytosol. Geranylgeranyl Reductase, encoded by blag:BLTE_02000.
- [tRNA(Ile2)]-cytidine34 + ATP + L-Lysine ⇌ [tRNA(Ile2)]-lysidine34 + H2O + PPi + AMP in the cytosol. L-lysine:[tRNA(Ile2)]-cytidine34 ligase (AMP-forming) (EC 6.3.4.19), encoded by cuc:CULC809_01866.
- Acyl-[acyl-carrier protein] + 1-Acyl-sn-glycerol 3-phosphate ⇌ 1,2-diacyl-sn-glycerol 3-phosphate + ACP in the cytosol. acyl-ACP:1-acyl-sn-glycerol-3-phosphate 2-O-acyltransferase (EC 2.3.1.51), encoded by cul:CULC22_01534 or apre:CNX65_24815.
- H2O ⇌ 1,2-diacyl-sn-glycerol 3-phosphate in the cytosol. glycoprotein-phosphatidylinositol phosphatidohydrolase (EC 3.1.4.50), no gene assigned.
- Glycerol-3-phosphate + Myristoyl-ACP ⇌ 1-tetradecanoyl-sn-glycerol 3-phosphate + ACP in the cytosol. glycerol-3-phosphate acyltransferase (C14:0) (EC 2.3.1.15), no gene assigned.
- Stearoyl-[acyl-carrier protein] + 1-octadecanoyl-sn-glycerol 3-phosphate ⇌ (2R)-2,3-bis(octadecanoyloxy)propyl phosphate + ACP in the cytosol. rxn41635_c, no gene assigned.
- 18 H+ + 15 Butyryl-ACP + 4 Malonyl-acyl-carrierprotein- ⇌ 4 CO2 + 4 3-Oxohexanoyl-[acp] + 15 ACP in the cytosol. Butyryl [Acyl Carrier Protein] Malonyl [Acyl Carrier Protein] C Acyltransferase Decarboxylating, no gene assigned.
- 1-tetradecanoyl-sn-glycerol 3-phosphate + H+ + Myristoyl-ACP ⇌ 1,2-ditetradecanoyl-sn-glycerol 3-phosphate + ACP in the cytosol. 1-tetradecanoyl-sn-glycerol 3-phosphate O-acyltransferase (n-C14:0) (EC 2.3.1.51), no gene assigned.
- 1,2-ditetradecanoyl-sn-glycerol 3-phosphate + CTP ⇌ PPi + H+ + CDP-1,2-ditetradecanoylglycerol in the cytosol. CDP-diacylglycerol synthetase (n-C14:0) (EC 2.7.7.41), no gene assigned.
- CDP-1,2-ditetradecanoylglycerol + Glycerol-3-phosphate ⇌ Phosphatidylglycerophosphate ditetradecanoyl + CMP in the cytosol. Phosphatidylglycerol synthase (n-C14:0) (EC 2.7.8.5), no gene assigned.
- 0.005 Phosphatidylglycerophosphate dihexadecanoyl + 0.005 Diglucosyl-1,2 dipalmitoylglycerol + 0.005 Diglucosyl-1,2 dimyristoylglycerol + 0.005 Monoglucosyl-1,2 dipalmitoylglycerol + 0.005 Monoglucosyl-1,2 dimyristoylglycerol + 0.005 Phosphatidylglycerophosphate ditetradecanoyl + 0.005 Phosphatidylglycerol dioctadecanoyl → Lipid in the cytosol. Lipid composition, no gene assigned.
- ATP + 1,2-Diacyl-sn-glycerol ditetradecanoyl ⇌ ADP + 1,2-ditetradecanoyl-sn-glycerol 3-phosphate in the cytosol. diacylglycerol kinase (n-C14:0) (EC 2.7.1.107), no gene assigned.
- PPi + 4--cytidine5-diphospho-2-C-methyl-D-erythritol → ADP + CTP + 2-C-methyl-D-erythritol4-phosphate in the cytosol. CTP: 2-C-Methyl-D-erythritol 4-phosphate cytidylyltransferase (EC 2.7.7.60), encoded by cul:CULC22_01988.
- tRNA precursor + ATP + 2 CTP ⇌ tRNA with a 3' CCA end + 3 PPi in the cytosol. CTP,CTP,ATP:tRNA cytidylyl,cytidylyl,adenylyltransferase (EC 2.7.7.72), encoded by chu:CHU_2535 or fmo:C4N19_00565.
- tRNA with a 3' CC + ATP ⇌ PPi + H+ + tRNA with a 3' CCA end in the cytosol. ATP:tRNA adenylyltransferase (EC 2.7.7.72), encoded by chu:CHU_2535 or fmo:C4N19_00565.
- CTP + tRNA precursor ⇌ tRNA with a 3' cytidine + PPi in the cytosol. CTP:tRNA cytidylyltransferase (EC 2.7.7.72), encoded by chu:CHU_2535 or fmo:C4N19_00565.
- CTP + tRNA with a 3' cytidine ⇌ tRNA with a 3' CC + PPi + H+ in the cytosol. CTP:tRNA cytidylyltransferase (EC 2.7.7.72), encoded by chu:CHU_2535 or fmo:C4N19_00565.
- 0.5 CTP + 0.5 UTP + 2 ATP + 0.5 GTP + H2O → RNA transcription + 2 ADP + 2 Phosphate + PPi in the cytosol. RNA transcription, no gene assigned.
- tRNA(Sec) + ATP + L-Serine ⇌ L-Seryl-tRNA(Sec) + 2 ADP + PPi + AMP in the cytosol. L-serine:tRNASec ligase (AMP-forming) (EC 6.1.1.11), encoded by cul:CULC22_02209.
- Se-Adenosylselenohomocysteine + H2O ⇌ Selenohomocysteine + Adenosine in the cytosol. Se-Adenosylselenohomocysteine hydrolase (EC 3.3.1.1), encoded by cuz:Cul05146_0608.
- Selenohomocysteine + L-Serine ⇌ Selenocystathionine + H2O in the cytosol. L-Serine hydro-lyase (adding homocysteine) (EC 4.2.1.22), encoded by cue:CULC0102_0772.
- O2 + L-Malate → H2O2 + Oxaloacetate in the cytosol. Malate Oxidase (EC 1.1.3.3), encoded by cuc:CULC809_01389.
- ATP + N-Acetyl-beta-D-glucosamine ⇌ 2-acetamido-2-deoxy-1-O-phosphonato-alpha-D-glucopyranose + ADP + H+ in the cytosol. ATP:N-acetyl-D-glucosamine 1-phosphotransferase (EC 2.7.1.162), encoded by mro:MROS_1678.
- 14 Farnesylfarnesylgeraniol + 37 1-4-Dihydroxy-2-naphthoate ⇌ 27 CO2 + 14 PPi + 135 H+ + 47 2dmmq7 in the cytosol. R05617_c, encoded by cue:CULC0102_0383.
- Vitamin K + NADH + H+ ⇌ Reduced Vitamin K + NAD in the cytosol. NADH:(quinone-acceptor) oxidoreductase (EC 1.6.5.2), encoded by poa:CW731_02820.
- Cyanoglycoside + H2O ⇌ Cyanohydrin + D-Glucose in the cytosol. Cyanoglycoside glucohydrolase (EC 3.2.1.21), encoded by mfol:DXT68_14260.
- H2O + ATP + Selenomethionine ⇌ Se-Adenosylselenomethionine + Phosphate + PPi + H+ in the cytosol. Atp:L-Selenomethione S-Adenosyltransferase (EC 2.5.1.6), encoded by cuc:CULC809_01224.
- Dethiobiotin + 2 S ⇌ H+ + BIOT + H2S in the cytosol. Biotin Synthase, no gene assigned.
- 0.005 Ca2+ + 0.005 BIOT + 0.005 PAN + 0.005 Pyridoxol + 0.005 Folate + 0.005 Nicotinamide + 0.005 ABEE + 0.005 Riboflavin + 0.005 Thiamin + 0.005 Co2+ + 0.005 Mn2+ + 0.005 Mg + 0.005 Na+ + 0.005 Fe2+ + 0.005 K+ + 0.005 Cl- + 0.005 Acetyl-CoA + 0.0005 CoA + 0.0005 FAD + 0.005 NAD + 0.005 NADH + 0.005 NADP + 0.005 NADPH + 0.005 ATP + 0.005 ADP + 0.5 Phosphate + 0.005 PPi + 0.005 GTP + 0.005 GDP → Cofactor Pool in the cytosol. Cofactor Pool, no gene assigned.
- NADP + H2S ⇌ NADPH + H+ in the cytosol. rxn48546_c (EC 1.8.1.19), no gene assigned.
- 1,2-Diacyl-sn-glycerol ditetradecanoyl + UDP-glucose ⇌ UDP + Monoglucosyl-1,2 dimyristoylglycerol in the cytosol. myristoyl-UDP-glucosyltransferase (monoglucosyl), no gene assigned.
- UDP-glucose + Monoglucosyl-1,2 dimyristoylglycerol ⇌ UDP + Diglucosyl-1,2 dimyristoylglycerol in the cytosol. myristoyl-UDP-glucosyltransferase (diglucosyl), no gene assigned.
- CDP-1,2-dihexadecanoylglycerol + L-Inositol ⇌ CMP + H+ + 1-Phosphatidyl-myo-inositol in the cytosol. CDP diacylglycerol inositon 3-phosphatidyltransferase, no gene assigned.
- H2O + 1-Phosphatidyl-myo-inositol ⇌ H+ + Inositol 1-phosphate + 1,2-Diacyl-sn-glycerol dihexadecanoyl in the cytosol. phospholipase C, no gene assigned.
- 1,2-Diacyl-sn-glycerol dihexadecanoyl + UDP-glucose ⇌ UDP + Monoglucosyl-1,2 dipalmitoylglycerol in the cytosol. palmitoyl-UDP-glucosyltransferase (monoglucosyl), no gene assigned.
- UDP-glucose + Monoglucosyl-1,2 dipalmitoylglycerol ⇌ UDP + Diglucosyl-1,2 dipalmitoylglycerol in the cytosol. palmitoyl-UDP-glucosyltransferase (diglucosyl), no gene assigned.
- dATP + 0.5 dCTP + TTP + 0.5 dGTP + 4 ATP + H2O → DNA replication + 4 ADP + 4 Phosphate + PPi in the cytosol. DNA replication, no gene assigned.
- Undecaprenyl-diphospho-N-acetylmuramoyl-(N-acetylglucosamine)-L-alanyl-gamma-D-glutamyl-L-lysyl-D-alanyl-D-alanine + Undecaprenyl-diphospho-N-acetylmuramoyl--N-acetylglucosamine-L-ala-D-glu-meso-2-6-diaminopimeloyl-D-ala-D-ala + 4 ATP + H2O → generic peptidoglycan (mass) + Bactoprenyl diphosphate + 0.5 D-Alanine + 4 ADP + 4 Phosphate in the cytosol. Peptidoglycan synthesis, no gene assigned.
- 0.05 Teichoic acid + 1.5 generic peptidoglycan (mass) → Cell Wall polymer in the cytosol. Gram positive cell wall biosynthesis, no gene assigned.
- CDP-1,2-dioctadecanoylglycerol + Glycerol-3-phosphate ⇌ CMP + Phosphatidylglycerophosphate dioctadecanoyl in the cytosol. Phosphatidylglycerol synthase (n-C18:0) (EC 2.7.8.5), no gene assigned.
- Phosphatidylglycerophosphate dioctadecanoyl + H2O ⇌ Phosphatidylglycerol dioctadecanoyl + Phosphate + H+ in the cytosol. phosphatidylglycerol phosphate phosphatase (n-C18:0) (EC 3.1.3.27), no gene assigned.
- N-Acetyl-beta-D-mannosaminyl-1,4-N-acetyl-D- glucosaminyldiphosphoundecaprenol + CDPglycerol → CMP + Teichoic acid in the cytosol. Teichoic acid biosynthesis, no gene assigned.
- Glycerol-3-phosphate + CDP-1,2-dihexadecanoylglycerol ⇌ CMP + Phosphatidylglycerophosphate dihexadecanoyl in the cytosol. Phosphatidylglycerol synthase (n-C16:0) (EC 2.7.8.5), no gene assigned.
- NAD + 2-Isopropylmalate → NADH + CO2 + 4MOP in the cytosol. 3-isopropylmalate dehydrogenase, no gene assigned.
- 3 NADPH + 3 O2 + 2 H+ + Mg-Protoporphyrin IX 13-monomethyl ester ⇌ 5 H2O + 3 NADP + Divinylprotochlorophyllide in the cytosol. Magnesium-Protoporphyrin Ix Monomethyl Ester (Oxidative) Cyclase (EC 1.14.13.81), no gene assigned.
- H2O + 3 S-Adenosyl-L-methionine + Mg-Protoporphyrin IX 13-monomethyl ester ⇌ 3 L-Methionine + 4 H+ + 3 5'-Deoxyadenosine + Divinylprotochlorophyllide in the cytosol. anaerobic magnesium-protoporphyrin IX monomethyl ester cyclase (EC 1.21.98.3), no gene assigned.
- 2 S + S-Adenosyl-L-methionine + Octanoyl-ACP ⇌ L-Methionine + H+ + 5'-Deoxyadenosine + Lipoyl-ACP in the cytosol. Octanoyl [Acp] Sulfur Sulfurtransferase, encoded by cuq:Cul210931_1516.
- S-Adenosyl-L-methionine + 2 S + Protein N6-(octanoyl)lysine ⇌ L-Methionine + H+ + 5'-Deoxyadenosine + Protein N6-(lipoyl)lysine in the cytosol. Protein N6 Octanoyl Lysine Sulfur Sulfurtransferase, encoded by cuq:Cul210931_1516.
- 2 S-Adenosyl-L-methionine + Octanoyl-ACP ⇌ 2 L-Methionine + 2 5'-Deoxyadenosine + Lipoyl-ACP in the cytosol. lipoate synthase, no gene assigned.
- Cycloartenol ⇌ Zymosterol in the cytosol. rxn06477, no gene assigned.
- 2 CO2 + Zymosterol → 6 NADPH + 6 O2 + 6 H+ in the cytosol. rxn03190 (EC 1.1.1.170, 1.1.1.270, 1.14.13.72), no gene assigned.
- H2O [extracellular] + ATP [cytosol] + 2 K+ [extracellular] + 3 Na+ [extracellular] ⇌ 3 Na+ [cytosol] + ADP [cytosol] + Phosphate [cytosol] + H+ [cytosol] + 2 K+ [cytosol]. Sodium Pump (EC 3.6.3.9, 7.2.2.l), no gene assigned.
- 3 Fumarate + ProtoporphyrinogenIX ⇌ 3 Succinate + Protoporphyrin in the cytosol. protoporphyrinogen oxidase (anaerobic) (EC 1.3.3.4), no gene assigned.
- Protoporphyrin ⇌ Heme in the cytosol. Ferrochelatase, mitochondrial, no gene assigned.
- Dihydromonacolin L → 11 NADPH + S-Adenosyl-L-methionine + Acetyl-CoA + 10 H+ + 8 Malonyl-CoA in the cytosol. acyl-CoA:malonyl-CoA C-acyltransferase (decarboxylating, oxoacyl- (EC 2.3.1.161), no gene assigned.
- S-Adenosyl-L-methionine + tRNA guanine ⇌ S-Adenosyl-homocysteine + tRNA containing N1-methylguanine + H+ in the cytosol. S-Adenosyl-L-methionine:tRNA (guanine-N1-)-methyltransferase, encoded by cfk:CFRA_07540 or cul:CULC22_01441.
- rRNA + S-Adenosyl-L-methionine ⇌ rRNA containing N2-methylguanine + S-Adenosyl-homocysteine in the cytosol. S-adenosyl-L-methionine:rRNA (guanine-N2-)-methyltransferase (EC 2.1.1.171, 2.1.1.172, 2.1.1.173), encoded by cuc:CULC809_00976 or lxy:O159_26620 or dsf:UWK_00711 or fia:NA23_08250.
- S-Adenosyl-L-methionine + rRNA ⇌ rRNA containing N1-methylguanine + S-Adenosyl-homocysteine in the cytosol. S-adenosyl-L-methionine:rRNA (guanine-N1-)-methyltransferase (EC 2.1.1.187, 2.1.1.188, 2.1.1.51), encoded by cul:CULC22_00846.
- L-2-Amino-4-(hydroxymethylphosphinyl)butanoate + Acetyl-CoA ⇌ N-Acetylphinothricin + CoA + H+ in the cytosol. acetyl-CoA:phosphinothricin N-acetyltransferase (EC 2.3.1.183), encoded by stsi:A4E84_16850.
- Carboxybiotin-carboxyl-carrier protein + Acetyl-CoA ⇌ Malonyl-CoA + Holo-[carboxylase] in the cytosol. Acetyl-Coa Carboxylase (Biotin-Dependent) (EC 6.4.1.2), encoded by lfr:LC40_0226.
- ATP + H2CO3 + Holo-[carboxylase] ⇌ ADP + Phosphate + H+ + Carboxybiotin-carboxyl-carrier protein in the cytosol. biotin carboxylase (EC 6.3.4.14), encoded by cuc:CULC809_00525.
- NADP + Precorrin 2 ⇌ NADPH + 2 H+ + Sirohydrochlorin in the cytosol. sirohydrochlorin dehydrogenase, no gene assigned.
- 2 H2O + 2 ATP + 2 L-Glutamine + Hydrogenobyrinate ⇌ Hydrogenobyrinate diamide + 2 Phosphate in the cytosol. rxn03539 (EC 6.3.5.9), no gene assigned.

Genes: cuq:Cul210931_0698, coh:EAV92_19540, gai:IMCC3135_34250, tav:G4V39_07830, nco:AAW31_01730, cul:CULC22_01480, bcv:Bcav_2396, lil:LA_2115, ehr:EHR_12850, dru:Desru_3401, cul:CULC22_00287, cul:CULC22_01599, pbh:AAW51_1096, cul:CULC22_01542, cul:CULC22_01544, cul:CULC22_01843, cfk:CFRA_07540, cul:CULC22_01441, stha:NCTC11429_02742, roc:HF520_02550, cul:CULC22_02346, micg:GJV80_20440, kzo:NCTC404_02059, ain:Acin_1215, cue:CULC0102_0209, cuc:CULC809_00653, cul:CULC22_02153, cul:CULC22_02152, cul:CULC22_02151, cuc:CULC809_00976, lxy:O159_26620, dsf:UWK_00711, fia:NA23_08250, cue:CULC0102_1015, cue:CULC0102_1330, stsi:A4E84_16850, chu:CHU_2535, fmo:C4N19_00565, goh:B932_3088, mfj:MFLOJ_16850, cul:CULC22_00209, cul:CULC22_00952, cul:CULC22_00953, nzo:SAMEA4504057_0298, cuc:CULC809_01135, orm:HTY61_05640, metm:MSMTP_1866, rgr:FZ934_05065, pcay:FRD00_14370, slac:SKTS_23530, scl:sce8626, fnu:FN1424, kst:KSMBR1_2007, cuq:Cul210931_1343, dal:Dalk_2742, cue:CULC0102_0787, rmc:RMONA_03735, rum:CK1_05510, cul:CULC22_00930, cul:CULC22_01874, cuq:Cul210931_0509, dts:BI380_23280, ppz:H045_08195, bfa:Bfae_09350, nsr:NS506_02730, taa:NMY3_00408, nga:Ngar_c06000, cuq:Cul210931_0718, fer:FNB15_04195, brk:CWS35_01960, bbt:BBta_6984, xau:Xaut_1400, ipo:Ilyop_2848, ljf:FI9785_1677, cul:CULC22_00927, rhj:HZY79_12550, cue:CULC0102_1569, cuq:Cul210931_0837, hpk:Hprae_0498, cuc:CULC809_00926, cul:CULC22_02202, cue:CULC0102_0772, vei:Veis_0353, lagg:B0E33_10030, cmd:B841_12100, aau:AAur_0318, cuq:Cul210931_2090, cuq:Cul210931_1285, cuc:CULC809_00187, cul:CULC22_00223, blag:BLTE_02000, pkr:AYO71_06785, cul:CULC22_00846, cuz:Cul05146_0094, cuc:CULC809_01866, lfr:LC40_0226, cul:CULC22_01534, apre:CNX65_24815, cul:CULC22_01988, cul:CULC22_02209, cuz:Cul05146_0608, cuq:Cul210931_1516, cuc:CULC809_01389, mro:MROS_1678, cue:CULC0102_0383, cuc:CULC809_00525, poa:CW731_02820, mfol:DXT68_14260, cuc:CULC809_01224